One subsystem of AGORA2 Streptococcus agalactiae LMG 15085, a genome-scale metabolic model of Streptococcus agalactiae LMG 15085, version 2.01: 12 reactions and 4 genes.

reaction | equation | compartment | EC | gene rule | PMID
ATP phosphoribosyltransferase | ATP + 5-Phospho-alpha-D-ribose 1-diphosphate => Diphosphate + 1-(5-Phosphoribosyl)-ATP | cytosol | 2.4.2.17 | - | -
phosphoribosyl-ATP pyrophosphatase | H2O + 1-(5-Phosphoribosyl)-ATP => H+ + Diphosphate + 1-(5-Phosphoribosyl)-AMP | cytosol | 3.6.1.31 | - | -
phosphoribosyl-AMP cyclohydrolase | H2O + 1-(5-Phosphoribosyl)-AMP => 1-(5-Phosphoribosyl)-5-[(5-phosphoribosylamino)methylideneamino]imidazole-4-carboxamide | cytosol | 3.5.4.19 | - | -
1-(5-phosphoribosyl)-5-[(5-phosphoribosylamino)methylideneamino)imidazole-4-carboxamide isomerase | 1-(5-Phosphoribosyl)-5-[(5-phosphoribosylamino)methylideneamino]imidazole-4-carboxamide <=> 5-[(5-phospho-1-deoxyribulos-1-ylamino)methylideneamino]-1-(5-phosphoribosyl)imidazole-4-carboxamide | cytosol | 5.3.1.16 | - | -
Imidazole-glycerol-3-phosphate synthase | L-glutamine + 5-[(5-phospho-1-deoxyribulos-1-ylamino)methylideneamino]-1-(5-phosphoribosyl)imidazole-4-carboxamide => 5-Amino-1-(5-Phospho-D-ribosyl)imidazole-4-carboxamide + D-erythro-1-(Imidazol-4-yl)glycerol 3-phosphate + L-glutamate + H+ | cytosol | 2.4.2.- | - | -
imidazoleglycerol-phosphate dehydratase | D-erythro-1-(Imidazol-4-yl)glycerol 3-phosphate => H2O + 3-(Imidazol-4-yl)-2-oxopropyl phosphate | cytosol | 4.2.1.19 | - | -
Histidinol-phosphate aminotransferase (EC 2.6.1.9) | 2-Oxoglutarate + L-Histidinol phosphate <=> L-glutamate + 3-(Imidazol-4-yl)-2-oxopropyl phosphate | cytosol | 2.6.1.9 | - | -
formimidoylglutamase | N-Formimidoyl-L-glutamate + H2O + H+ => Formamide + L-glutamate | cytosol | 3.5.3.8 | SAG0084_RS117995 | -
histidinol-phosphatase | H2O + L-Histidinol phosphate => L-Histidinol + phosphate | cytosol | 3.1.3.15 | - | -
histidinol dehydrogenase | H2O + L-Histidinol + 2 NAD+ => 3 H+ + L-histidine + 2 NADH | cytosol | 1.1.1.23 | - | -
Histidine Decarboxylase | H+ + L-histidine => CO2 + Histamine | cytosol | 4.1.1.22, 4.1.1.28 | WP_000019275.1 or SAG0084_RS119625 | -
N-Formyl-L-aspartate amidohydrolase | H2O + N-Formyl-L-aspartate <=> L-aspartate + Formate | cytosol | - | SAG0084_RS113060 | -

Genes: SAG0084_RS117995, WP_000019275.1, SAG0084_RS119625, SAG0084_RS113060

Subsystem: Histidine metabolism